sciadonate biosynthesis in Ectocarpus
Subsystem of phaeogem Ectocarpus sp6 SP, a genome-scale metabolic model of Ectocarpus. It holds 4 reactions and 16 genes.

reaction | equation | compartment | EC | gene rule | PMID
RXN-16094 | malonyl-CoA + linoleoyl-CoA + H+ -> (11Z,14Z)-3-oxoicosadienoyl-CoA + CO2 + CoA | cytosol | - | (Ecto_sp6_S_contig8_16982_1) or (Ecto_sp6_S_contig7_16107_1) or (Ecto_sp6_S_contig64_15270_1 and Ecto_sp6_S_contig302_9310_1) or (Ecto_sp6_S_contig125_2408_1) or (Ecto_sp6_S_contig160_4620_1) or (Ecto_sp6_S_contig302_9310_1) or (Ecto_sp6_S_contig46_12608_1) or (Ecto_sp6_S_contig46_12609_1) or (Ecto_sp6_S_contig86_17749_1) | -
RXN-16095 | (11Z,14Z)-3-oxoicosadienoyl-CoA + NADPH + H+ -> (3R,11Z,14Z)-3-hydroxyicosadienoyl-CoA + NADP+ | cytosol | - | (Ecto_sp6_S_contig112_1558_1) or (Ecto_sp6_S_contig12_2148_1) or (Ecto_sp6_S_contig96_18668_1) | -
RXN-16096 | (3R,11Z,14Z)-3-hydroxyicosadienoyl-CoA -> (2E,11Z,14Z)-icosatrienoyl-CoA + H2O | cytosol | - | (Ecto_sp6_S_contig74_16507_1) or (Ecto_sp6_S_contig59_14518_1) | -
RXN-16097 | (2E,11Z,14Z)-icosatrienoyl-CoA + NADPH + H+ -> (11Z,14Z)-icosadienoyl-CoA + NADP+ | cytosol | - | (Ecto_sp6_S_contig12_2194_1) or (Ecto_sp6_S_contig16_4543_1) | -

Genes: Ecto_sp6_S_contig8_16982_1, Ecto_sp6_S_contig7_16107_1, Ecto_sp6_S_contig64_15270_1, Ecto_sp6_S_contig302_9310_1, Ecto_sp6_S_contig125_2408_1, Ecto_sp6_S_contig160_4620_1, Ecto_sp6_S_contig46_12608_1, Ecto_sp6_S_contig46_12609_1, Ecto_sp6_S_contig86_17749_1, Ecto_sp6_S_contig112_1558_1, Ecto_sp6_S_contig12_2148_1, Ecto_sp6_S_contig96_18668_1, Ecto_sp6_S_contig74_16507_1, Ecto_sp6_S_contig59_14518_1, Ecto_sp6_S_contig12_2194_1, Ecto_sp6_S_contig16_4543_1